One subsystem of metacyc_16_0_correct_with_REVERSE (sthiele/pyasp), a genome-scale metabolic model of an organism or community that the file does not name: 4 reactions.
The model file names no subsystems; reactions are grouped by the subsystem or pathway that their identifiers have in BiGG, VMH, KEGG or MetaCyc, so a group may be only a fragment of its pathway.

1. R421-RXN
   H+: H + adamantanone: C10H14O + oxygen: O2 + NADH: C21H27N7O14P2 -> 5-hydroxyadamantan-2-one: C10H14O2 + NAD+: C21H26N7O14P2 + H2O: H2O  (CCO-CYTOSOL)

2. 5-hydroxyadamantan-2-one monooxygenase
   H+: H + 5-hydroxyadamantan-2-one: C10H14O2 + oxygen: O2 + NADH: C21H27N7O14P2 -> 1-hydroxy-4-oxahomoadamantan-5-one: C10H14O3 + NAD+: C21H26N7O14P2 + H2O: H2O  (CCO-CYTOSOL)

3. adamantanone monooxygenase
   H+: H + adamantanone: C10H14O + oxygen: O2 + NADH: C21H27N7O14P2 -> 4-oxahomoadamantan-5-one: C10H14O2 + NAD+: C21H26N7O14P2 + H2O: H2O  (CCO-CYTOSOL)

4. R424-RXN
   H+: H + 4-oxahomoadamantan-5-one: C10H14O2 + oxygen: O2 + NADH: C21H27N7O14P2 -> 1-hydroxy-4-oxahomoadamantan-5-one: C10H14O3 + NAD+: C21H26N7O14P2 + H2O: H2O  (CCO-CYTOSOL)

Subsystem: adamantanone degradation